One subsystem of cl2-2a_transposed_filled_constrained (YahyaFarooqi/AntiGEM), a genome-scale metabolic model of Bacillus subtilis subsp. subtilis str. 168: 27 reactions and 21 genes.
The model file names no subsystems; reactions are grouped by the subsystem or pathway that their identifiers have in BiGG, VMH, KEGG or MetaCyc, so a group may be only a fragment of its pathway.

- Acetoacetyl-CoA + H+ + Nicotinamide adenine dinucleotide - reduced => S 3 Hydroxybutyryl CoA + Nicotinamide adenine dinucleotide in the cytosol. 3 hydroxyacyl CoA dehydrogenase  acetoacetyl CoA (EC 1.1.1.35), encoded by fadN or mmgB.
- S 3 Hydroxybutyryl CoA => Crotonoyl-CoA + H2O in the cytosol. 3 hydroxyacyl CoA dehydratase  3 hydroxybutanoyl CoA (EC 4.2.1.150, 4.2.1.17, 4.2.1.55), encoded by ldeF or fadB.
- (S)-3-Hydroxydodecanoyl-CoA => H2O + Trans Dodec 2 enoyl CoA in the cytosol. 3 hydroxyacyl CoA dehydratase  3 hydroxydodecanoyl CoA (EC 4.2.1.17, 4.2.1.74), encoded by fadB or ldeF.
- H+ + Nicotinamide adenine dinucleotide - reduced + Trans Dodec 2 enoyl CoA => Dodecanoyl CoA n C120CoA + Nicotinamide adenine dinucleotide in the cytosol. Acyl CoA dehydrogenase  dodecanoyl CoA, encoded by mmgC or acdA.
- Acetyl-CoA + Dodecanoyl CoA n C120CoA => 3-Oxotetradecanoyl-CoA + Coenzyme A in the cytosol. Acetyl CoA C acyltransferase  dodecanoyl CoA, encoded by fadA.
- ATP + Coenzyme A + Fatty acid (Iso-C14:0) => AMP + Iso C140 CoA + Diphosphate in the cytosol. Fatty acid  CoA ligase  Iso C140, encoded by ldeI or yhfT or lcfA or lcfB.
- 0.01 1 Acyl sn glycerol 3 phsophate + 0.07 Iso C170 CoA + 0.17 Anteiso C170 CoA + 0.01 Iso C140 CoA + 0.2 Iso C150 CoA + 0.34 Anteiso C150 CoA + 0.05 Iso C160 CoA + 0.1 Palmitoyl-CoA (n-C16:0CoA) + 0.03 Stearyl CoA n C180CoA + 0.03 Tetradecanoyl-CoA (n-C14:0CoA) => 0.01 1 2 diacyl sn glycerol 3 phosphate + Coenzyme A in the cytosol. 1 acylglycerol 3 phosphate O acyltransferase, encoded by plsC.
- 0.01 1 2 diacyl sn glycerol 3 phosphate + H2O => 0.01 1 2 diacylglycerol + Phosphate in the cytosol. Phosphatidic acid phosphatase, no gene assigned.
- 0.01 1 2 diacylglycerol + UDPglucose => H+ + 0.01 Monoglucosyl 1 2 diacylglycerol + UDP in the cytosol. UDP glucosyltransferase  monoglucosyl, encoded by ugtP.
- 0.01 1 2 diacylglycerol + 3 UDPglucose => 3 H+ + 0.01 Triglucosyl 1 2 diacylglycerol + 3 UDP in the cytosol. UDP glucosyltransferase  triglucosyl, encoded by ugtP.
- 0.01 1 2 diacylglycerol + 2 UDPglucose => 0.01 Diglucosyl 1 2 diacylglycerol + 2 H+ + 2 UDP in the cytosol. UDP glucosyltransferase  diglucosyl, encoded by ugtP.
- 0.01 1 2 diacyl sn glycerol 3 phosphate + CTP + H+ => 0.01 CDPdiacylglycerol B subtilis + Diphosphate in the cytosol. Phosphatidate cytidylyltransferase, encoded by cdsA.
- 0.01 CDPdiacylglycerol B subtilis + Glycerol 3-phosphate => CMP + H+ + 0.01 Phosphatidylglycerophosphate B subtilis in the cytosol. CDPdiacylglycerolsn glycerol 3 phosphate 3 phosphatidyltransferase, encoded by pgsA.
- H2O + 0.01 Phosphatidylglycerophosphate B subtilis => 0.01 Phosphatidylglycerol B subtils + Phosphate in the cytosol. Phosphatidylglycerophosphate phosphohydrolase, no gene assigned.
- 0.02 Phosphatidylglycerol B subtils => 0.01 Cardiolipin B subtilis + Glycerol in the cytosol. Cardiolipin synthase, encoded by clsB or clsC or clsA.
- ATP + L-Lysine + 0.01 Phosphatidylglycerol B subtils => AMP + H+ + 0.01 Lysylphophatidylglycerol + Diphosphate in the cytosol. Lysylphosphatidylglycerol synthesis, encoded by BG12900.
- 0.01 CDPdiacylglycerol B subtilis + L-Serine => CMP + H+ + 0.01 Phosphatidylserine B subtilis in the cytosol. CDPdiacylglycerol serine O phosphatidyltransferase, encoded by pssA.
- 0.01 Phosphatidylserine B subtilis => CO2 + 0.01 Phosphatidylethanolamine B subtilis in the cytosol. Phosphatidylserine decarboxylase, encoded by psd.
- 0.07 Iso C170 CoA + 0.17 Anteiso C170 CoA + 0.01 Iso C140 CoA + 0.2 Iso C150 CoA + 0.34 Anteiso C150 CoA + 0.05 Iso C160 CoA + Glycerol 3-phosphate + 0.1 Palmitoyl-CoA (n-C16:0CoA) + 0.03 Stearyl CoA n C180CoA + 0.03 Tetradecanoyl-CoA (n-C14:0CoA) => 0.01 1 Acyl sn glycerol 3 phsophate + Coenzyme A in the cytosol. Glycerol 3 phosphate O acyltransferase, no gene assigned.
- ATP + Coenzyme A + Fatty acid (Iso-C15:0) => AMP + Iso C150 CoA + Diphosphate in the cytosol. Fatty acid  CoA ligase  Iso C150, encoded by yhfT or ldeI or lcfA or lcfB.
- Trans-Dec-2-enoyl-CoA + H+ + Nicotinamide adenine dinucleotide - reduced => Decanoyl CoA + Nicotinamide adenine dinucleotide in the cytosol. Acyl CoA dehydrogenase  decanoyl CoA (EC 1.3.99.3), encoded by acdA or mmgC.
- Acetyl-CoA + Decanoyl CoA => 3-Oxododecanoyl-CoA + Coenzyme A in the cytosol. Acetyl CoA C acyltransferase  decanoyl CoA (EC 2.3.1.16), encoded by fadA.
- H+ + Trans-Hexadec-2-enoyl-CoA + Nicotinamide adenine dinucleotide - reduced => Nicotinamide adenine dinucleotide + Palmitoyl-CoA (n-C16:0CoA) in the cytosol. Acyl-CoA dehydrogenase (hexadecanoyl-CoA), encoded by mmgC or acdA.
- ATP + Coenzyme A + Fatty acid (Iso-C17:0) => AMP + Iso C170 CoA + Diphosphate in the cytosol. Fatty acid  CoA ligase  Iso C170, encoded by yhfT or ldeI or lcfB or lcfA.
- ATP + Coenzyme A + Fatty acid (Anteiso-C17:0) => AMP + Anteiso C170 CoA + Diphosphate in the cytosol. Fatty acid  CoA ligase  anteiso C170, encoded by lcfA or lcfB or yhfT or ldeI.
- ATP + Coenzyme A + Fatty acid (Anteiso-C15:0) => AMP + Anteiso C150 CoA + Diphosphate in the cytosol. Fatty acid  CoA ligase  anteiso C150, encoded by lcfA or ldeI or yhfT or lcfB.
- ATP + Coenzyme A + Fatty acid (iso-C16:0) => AMP + Iso C160 CoA + Diphosphate in the cytosol. Fatty acid  CoA ligase  Iso C160, encoded by lcfB or yhfT or ldeI or lcfA.

Subsystem: Lipids